Oribacterium_sp._P6A1_[OrispP6A1_FD]-draft (thh32/MiMiC2): anaerobic energy metabolism (invertebrates, cytosol)
Organism: Oribacterium sp. P6A1
16 reactions and 3 genes.

reaction | equation | compartment | EC | gene rule | PMID
rxn00148_c0: ATP:pyruvate 2-O-phosphotransferase | H+ + ADP + Phosphoenolpyruvate => Pyruvate + ATP | cytosol | 2.7.1.40 | scaffold00008_75173_73845 | -
rxn00260_c0: L-Aspartate:2-oxoglutarate aminotransferase | 2-Oxoglutarate + L-Aspartate <=> L-Glutamate + Oxaloacetate | cytosol | 2.6.1.1 | scaffold00004_28732_29877 | -
rxn00493_c0: L-Phenylalanine:2-oxoglutarate aminotransferase | 2-Oxoglutarate + L-Phenylalanine <=> L-Glutamate + Phenylpyruvate | cytosol | 2.6.1.1, 2.6.1.57, 2.6.1.27 | scaffold00004_28732_29877 | -
rxn00527_c0: L-Tyrosine:2-oxoglutarate aminotransferase | 2-Oxoglutarate + L-Tyrosine <=> L-Glutamate + p-hydroxyphenylpyruvate | cytosol | 2.6.1.1 | scaffold00004_28732_29877 | -
rxn00647_c0: L-Cysteine:2-oxoglutarate aminotransferase | 2-Oxoglutarate + L-Cysteine <=> L-Glutamate + Mercaptopyruvate | cytosol | 2.6.1.1 | scaffold00004_28732_29877 | -
rxn01757_c0: L-Cysteate:2-oxoglutarate aminotransferase | 2-Oxoglutarate + L-Cysteate <=> L-Glutamate + 3-Sulfopyruvate | cytosol | 2.6.1.1 | scaffold00004_28732_29877 | -
rxn01906_c0: 3-Sulfino-L-alanine:2-oxoglutarate aminotransferase | 2-Oxoglutarate + 3-Sulfinoalanine <=> L-Glutamate + 3-Sulfinopyruvate | cytosol | 2.6.1.1 | scaffold00004_28732_29877 | -
rxn15507_c0: L-erythro-4-Hydroxyglutamate:2-oxoglutarate aminotransferase | 2-Oxoglutarate + (2S,4R)-2-amino-4-hydroxypentanedioate <=> L-Glutamate + (2R)-2-hydroxy-4-oxopentanedioate | cytosol | 2.6.1.1 | scaffold00004_28732_29877 | -
rxn00283_c0: alanine racemase | L-Alanine <=> D-Alanine | cytosol | 5.1.1.1 | scaffold00017_36528_35428 | -
rxn00304_c0: GTP:pyruvate 2-O-phosphotransferase | H+ + Phosphoenolpyruvate + GDP => Pyruvate + GTP | cytosol | 2.7.1.40 | scaffold00008_75173_73845 | -
rxn00411_c0: CTP:pyruvate 2-O-phosphotransferase | H+ + Phosphoenolpyruvate + CDP => Pyruvate + CTP | cytosol | 2.7.1.40 | scaffold00008_75173_73845 | -
rxn00460_c0: UTP:pyruvate 2-O-phosphotransferase | H+ + Phosphoenolpyruvate + UDP => Pyruvate + UTP | cytosol | 2.7.1.40 | scaffold00008_75173_73845 | -
rxn00517_c0: ITP:pyruvate 2-O-phosphotransferase | H+ + Phosphoenolpyruvate + IDP => Pyruvate + ITP | cytosol | 2.7.1.40 | scaffold00008_75173_73845 | -
rxn00840_c0: dATP:pyruvate 2-O-phosphotransferase | H+ + Phosphoenolpyruvate + dADP => Pyruvate + dATP | cytosol | 2.7.1.40 | scaffold00008_75173_73845 | -
rxn01354_c0: dGTP:pyruvate 2-O-phosphotransferase | H+ + Phosphoenolpyruvate + dGDP => Pyruvate + dGTP | cytosol | 2.7.1.40 | scaffold00008_75173_73845 | -
rxn01667_c0: NTP:pyruvate O2-phosphotransferase | H+ + Phosphoenolpyruvate + NDP => Pyruvate + NTP | cytosol | 2.7.1.40 | scaffold00008_75173_73845 | -

Genes: scaffold00008_75173_73845, scaffold00004_28732_29877, scaffold00017_36528_35428